One subsystem of Lactobacillus acetotolerans strain UBA5347 (Tjmoutinho/Lactobacillus), a genome-scale metabolic model of Lactobacillus acetotolerans: 6 reactions and 6 genes.
The model file names no subsystems; reactions are grouped by the subsystem or pathway that their identifiers have in BiGG, VMH, KEGG or MetaCyc, so a group may be only a fragment of its pathway.

1. ATP:6-deoxy-L-galactose 1-phosphotransferase, EC 2.7.1.52
   ATP + L-Fucose <=> ADP + H+ + L-Fucose 1-phosphate  (cytosol)
   Genes: 1600_._20_._peg_._854

2. ATP:D-fructose 1-phosphotransferase, EC 2.7.1.3
   ATP + D-Fructose <=> ADP + H+ + D-fructose-1-phosphate  (cytosol)
   Genes: 1600_._20_._peg_._1292

3. ATP:D-fructose-1-phosphate 6-phosphotransferase, EC 2.7.1.56
   ATP + D-fructose-1-phosphate <=> ADP + H+ + D-fructose-1,6-bisphosphate  (cytosol)
   Genes: 1600_._20_._peg_._854

4. D-Fructose 1-phosphate D-glyceraldehyde-3-phosphate-lyase, EC 4.1.2.13
   D-fructose-1-phosphate <=> Glycerone-phosphate + D-Glyceraldehyde  (cytosol)
   Genes: 1600_._20_._peg_._830

5. L-Rhamnulose-1-phosphate lactaldehyde-lyase, EC 4.1.2.19
   L-Rhamnulose 1-phosphate <=> Glycerone-phosphate + L-Lactaldehyde  (cytosol)
   Genes: 1600_._20_._peg_._1278 or 1600_._20_._peg_._1287

6. ATP:D-glyceraldehyde 3-phosphotransferase, EC 2.7.1.28
   ATP + D-Glyceraldehyde <=> ADP + H+ + Glyceraldehyde3-phosphate  (cytosol)
   Genes: 1600_._20_._peg_._772

Subsystem: Fructose and mannose metabolism